One subsystem of Enterobacter-Hormaechei (paromita98/RECONSTRUCTION-OF-GENOME-SCALE-METABOLIC-MODEL), a genome-scale metabolic model of Enterobacter hormaechei: 38 reactions and 4 genes.

1. Succinyl-CoA:acetyl-CoA C-acyltransferase, EC 2.3.1.16
   CoA + 3-Oxoadipyl-CoA -> Acetyl-CoA + Succinyl-CoA  (cytosol)
   Genes: NZ_CP035385_1_2227437_2228636 or NZ_CP035385_1_3798799_3797633
   KEGG R00829; MetaNetX MNXR94967

2. acetyl-CoA:propanoyl-CoA 2-C-acetyltransferase, EC 2.3.1.16
   Acetyl-CoA + Propionyl-CoA <-> CoA + 2-Methylacetoacetyl-CoA  (cytosol)
   Genes: NZ_CP035385_1_2227437_2228636 or NZ_CP035385_1_3798799_3797633
   KEGG R00927; MetaNetX MNXR95195

3. butanoyl-CoA:acetyl-CoA C-butanoyltransferase, EC 2.3.1.16, 2.3.1.9
   Acetyl-CoA + Butyryl-CoA <-> CoA + 3-Oxohexanoyl-CoA  (cytosol)
   Genes: NZ_CP035385_1_2227437_2228636 or NZ_CP035385_1_3798799_3797633
   KEGG R01177; MetaNetX MNXR95196

4. (S)-Hydroxyhexanoyl-CoA:NAD+ oxidoreductase, EC 1.1.1.35
   NAD + (S)-Hydroxyhexanoyl-CoA <-> H+ + NADH + 3-Oxohexanoyl-CoA  (cytosol)
   Genes: NZ_CP035385_1_3338516_3336381 or NZ_CP035385_1_4609742_4611928
   KEGG R04748; MetaNetX MNXR100543

5. Octanoyl-CoA:acetyl-CoA C-acyltransferase, EC 2.3.1.16
   Acetyl-CoA + Octanoyl-CoA <-> CoA + 3-Oxodecanoyl-CoA  (cytosol)
   Genes: NZ_CP035385_1_2227437_2228636 or NZ_CP035385_1_3798799_3797633
   KEGG R03778; MetaNetX MNXR95198

6. (S)-Hydroxydecanoyl-CoA:NAD+ oxidoreductase, EC 1.1.1.35
   NAD + (S)-Hydroxydecanoyl-CoA <-> H+ + NADH + 3-Oxodecanoyl-CoA  (cytosol)
   Genes: NZ_CP035385_1_3338516_3336381 or NZ_CP035385_1_4609742_4611928
   KEGG R04743; MetaNetX MNXR100545

7. myristoyl-CoA:acetylCoA C-myristoyltransferase, EC 2.3.1.16
   Acetyl-CoA + Myristoyl-CoA <-> CoA + 3-Oxopalmitoyl-CoA  (cytosol)
   Genes: NZ_CP035385_1_2227437_2228636 or NZ_CP035385_1_3798799_3797633
   KEGG R03991; MetaNetX MNXR95203

8. (S)-3-Hydroxyhexadecanoyl-CoA:NAD+ oxidoreductase, EC 1.1.1.35
   NAD + (S)-3-Hydroxyhexadecanoyl-CoA <-> H+ + NADH + 3-Oxopalmitoyl-CoA  (cytosol)
   Genes: NZ_CP035385_1_3338516_3336381 or NZ_CP035385_1_4609742_4611928
   KEGG R04737; MetaNetX MNXR100548

9. Decanoyl-CoA:acetyl-CoA C-acyltransferase, EC 2.3.1.16
   Acetyl-CoA + Decanoyl-CoA <-> CoA + 3-Oxododecanoyl-CoA  (cytosol)
   Genes: NZ_CP035385_1_2227437_2228636 or NZ_CP035385_1_3798799_3797633
   KEGG R04742; MetaNetX MNXR95200

10. (S)-3-Hydroxydodecanoyl-CoA:NAD+ oxidoreductase, EC 1.1.1.35
   NAD + (S)-3-Hydroxydodecanoyl-CoA <-> H+ + NADH + 3-Oxododecanoyl-CoA  (cytosol)
   Genes: NZ_CP035385_1_3338516_3336381 or NZ_CP035385_1_4609742_4611928
   KEGG R04741; MetaNetX MNXR100546

11. Hexanoyl-CoA:acetyl-CoA C-acyltransferase, EC 2.3.1.16
   Acetyl-CoA + Hexanoyl-CoA <-> CoA + 3-Oxooctanoyl-CoA  (cytosol)
   Genes: NZ_CP035385_1_2227437_2228636 or NZ_CP035385_1_3798799_3797633
   KEGG R04747; MetaNetX MNXR109092

12. (S)-Hydroxyoctanoyl-CoA:NAD+ oxidoreductase, EC 1.1.1.35
   NAD + (S)-Hydroxyoctanoyl-CoA <-> H+ + NADH + 3-Oxooctanoyl-CoA  (cytosol)
   Genes: NZ_CP035385_1_3338516_3336381 or NZ_CP035385_1_4609742_4611928
   KEGG R04745; MetaNetX MNXR100544

13. rxn03796, EC 2.3.1.16
   CoA + Benzoyl acetyl-CoA <-> H+ + Acetyl-CoA + Benzoyl-CoA  (cytosol)
   Genes: NZ_CP035385_1_2227437_2228636 or NZ_CP035385_1_3798799_3797633
   KEGG R05506; MetaNetX MNXR109642

14. Acyl-CoA:acetyl-CoA C-acyltransferase, EC 2.3.1.16
   Acetyl-CoA + Acyl-CoA <-> CoA + 3-Oxoacyl-CoA  (cytosol)
   Genes: NZ_CP035385_1_2227437_2228636 or NZ_CP035385_1_3798799_3797633
   KEGG R00391; MetaNetX MNXR100928

15. (3S)-3-Hydroxyacyl-CoA:NAD+ oxidoreductase, EC 1.1.1.35
   NAD + (S)-3-Hydroxyacyl-CoA <-> H+ + NADH + 3-Oxoacyl-CoA  (cytosol)
   Genes: NZ_CP035385_1_3338516_3336381 or NZ_CP035385_1_4609742_4611928
   KEGG R01778; MetaNetX MNXR100551

16. Lauroyl-CoA:acetyl-CoA C-acyltransferase, EC 2.3.1.16
   Acetyl-CoA + Lauroyl-CoA <-> CoA + 3-Oxotetradecanoyl-CoA  (cytosol)
   Genes: NZ_CP035385_1_2227437_2228636 or NZ_CP035385_1_3798799_3797633
   KEGG R03858; MetaNetX MNXR95201

17. (S)-3-Hydroxytetradecanoyl-CoA:NAD+ oxidoreductase, EC 1.1.1.35
   H+ + NADH + 3-Oxotetradecanoyl-CoA -> NAD + (S)-3-Hydroxytetradecanoyl-CoA  (cytosol)
   Genes: NZ_CP035385_1_3338516_3336381 or NZ_CP035385_1_4609742_4611928
   KEGG R04739; MetaNetX MNXR100547

18. rxn07681, EC 2.3.1.16
   Acetyl-CoA + OPC6-CoA <-> CoA + 3-Oxo-OPC8-CoA  (cytosol)
   Genes: NZ_CP035385_1_2227437_2228636 or NZ_CP035385_1_3798799_3797633
   KEGG R07891; MetaNetX MNXR111474

19. rxn07680, EC 1.1.1.35
   NAD + 3-Hydroxy-OPC8-CoA <-> H+ + NADH + 3-Oxo-OPC8-CoA  (cytosol)
   Genes: NZ_CP035385_1_3338516_3336381 or NZ_CP035385_1_4609742_4611928
   KEGG R07890; MetaNetX MNXR111473

20. rxn07685, EC 2.3.1.16
   Acetyl-CoA + OPC4-CoA <-> CoA + 3-Oxo-OPC6-CoA  (cytosol)
   Genes: NZ_CP035385_1_2227437_2228636 or NZ_CP035385_1_3798799_3797633
   KEGG R07895; MetaNetX MNXR111478

21. rxn07684, EC 1.1.1.35
   NAD + 3-Hydroxy-OPC6-CoA <-> H+ + NADH + 3-Oxo-OPC6-CoA  (cytosol)
   Genes: NZ_CP035385_1_3338516_3336381 or NZ_CP035385_1_4609742_4611928
   KEGG R07894; MetaNetX MNXR111477

22. rxn07689, EC 2.3.1.16
   Acetyl-CoA + (+)-7-Isojasmonic acid CoA <-> CoA + 3-Oxo-OPC4-CoA  (cytosol)
   Genes: NZ_CP035385_1_2227437_2228636 or NZ_CP035385_1_3798799_3797633
   KEGG R07899; MetaNetX MNXR111482

23. rxn07688, EC 1.1.1.35
   NAD + 3-Hydroxy-OPC4-CoA <-> H+ + NADH + 3-Oxo-OPC4-CoA  (cytosol)
   Genes: NZ_CP035385_1_3338516_3336381 or NZ_CP035385_1_4609742_4611928
   KEGG R07898; MetaNetX MNXR111481

24. rxn07727, EC 2.3.1.16
   Acetyl-CoA + (4Z,7Z,10Z,13Z,16Z,19Z)-Docosahexaenoyl-CoA <-> CoA + (6Z,9Z,12Z,15Z,18Z,21Z)-3-Oxotetracosahexa-6,9,12,15,18,21-enoyl-CoA  (cytosol)
   Genes: NZ_CP035385_1_2227437_2228636 or NZ_CP035385_1_3798799_3797633
   KEGG R07937; MetaNetX MNXR111520

25. rxn07743, EC 2.3.1.16
   Acetyl-CoA + (4Z,7Z,10Z,13Z,16Z)-Docosapentaenoyl-CoA <-> CoA + (6Z,9Z,12Z,15Z,18Z)-3-Oxotetracosapenta-6,9,12,15,18-enoyl-CoA  (cytosol)
   Genes: NZ_CP035385_1_2227437_2228636 or NZ_CP035385_1_3798799_3797633
   KEGG R07953; MetaNetX MNXR111536

26. 7-methyl-3-oxo-6-octenoyl-CoA:acetyl-CoA C-acyltransferase, EC 2.3.1.16
   CoA + 7-Methyl-3-oxo-6-octenoyl-CoA <-> Acetyl-CoA + 5-Methylhex-4-enoyl-CoA  (cytosol)
   Genes: NZ_CP035385_1_2227437_2228636 or NZ_CP035385_1_3798799_3797633
   KEGG R08091; MetaNetX MNXR111670

27. 3-methylcrotonyl-CoA:acetyl-CoA C-acyltransferase, EC 2.3.1.16
   CoA + 5-Methyl-3-oxo-4-hexenoyl-CoA <-> H+ + Acetyl-CoA + Dimethylacryloyl-CoA  (cytosol)
   Genes: NZ_CP035385_1_2227437_2228636 or NZ_CP035385_1_3798799_3797633
   KEGG R08095; MetaNetX MNXR111674

28. (S)-3-Hydroxybutanoyl-CoA:NAD+ oxidoreductase, EC 1.1.1.35
   NAD + (S)-3-Hydroxybutyryl-CoA <-> H+ + NADH + Acetoacetyl-CoA  (cytosol)
   Genes: NZ_CP035385_1_3338516_3336381 or NZ_CP035385_1_4609742_4611928
   KEGG R01975; MetaNetX MNXR100541

29. 3alpha,7alpha,24-trihydroxy-5beta-cholestanoyl-CoA:NAD+ oxidoreductase, EC 1.1.1.35
   NAD + 3alpha,7alpha,24-Trihydroxy-5beta-cholestanoyl-CoA <-> H+ + NADH + 3alpha,7alpha-Dihydroxy-5beta-24-oxocholestanoyl-CoA  (cytosol)
   Genes: NZ_CP035385_1_3338516_3336381 or NZ_CP035385_1_4609742_4611928
   KEGG R04810; MetaNetX MNXR109134

30. acetyl-CoA C-acyltransferase, putative / 3-ketoacyl-CoA thiolase, putative, EC 2.3.1.16
   CoA + 3alpha,7alpha-Dihydroxy-5beta-24-oxocholestanoyl-CoA -> Propionyl-CoA + Chenodeoxyglycocholoyl-CoA  (cytosol)
   Genes: NZ_CP035385_1_2227437_2228636 or NZ_CP035385_1_3798799_3797633

31. 3alpha,7alpha,12alpha,24-tetrahydroxy-5beta-cholestanoyl-CoA:NAD+ oxidoreductase, EC 1.1.1.35
   NAD + 3alpha,7alpha,12alpha,24-Tetrahydroxy-5beta-cholestanoyl-CoA <-> H+ + NADH + 3alpha,7alpha,12alpha-Trihydroxy-5beta-24-oxocholestanoyl-CoA  (cytosol)
   Genes: NZ_CP035385_1_3338516_3336381 or NZ_CP035385_1_4609742_4611928
   KEGG R04812; MetaNetX MNXR109136

32. 3alpha,7alpha,12alpha,24-tetrahydroxy-5beta-cholestanoyl-CoA:NAD+ oxidoreductase, EC 1.1.1.35
   NAD + (24R,25R)-3alpha,7alpha,12alpha,24-Tetrahydroxy-5beta-cholestan-26- oyl-CoA <-> H+ + NADH + 3alpha,7alpha,12alpha-Trihydroxy-5beta-24-oxocholestanoyl-CoA  (cytosol)
   Genes: NZ_CP035385_1_3338516_3336381 or NZ_CP035385_1_4609742_4611928

33. (3S)-3-Hydroxyacyl-CoA:NAD+ oxidoreductase, EC 1.1.1.35
   NAD + (Hydroxymethylphenyl)succinyl-CoA <-> H+ + NADH + Benzoylsuccinyl-CoA  (cytosol)
   Genes: NZ_CP035385_1_3338516_3336381 or NZ_CP035385_1_4609742_4611928
   KEGG R05575; MetaNetX MNXR109693

34. (S)-3-hydroxyacyl-CoA:NAD+ oxidoreductase, EC 1.1.1.35
   H+ + NADH + 3-Oxoadipyl-CoA -> NAD + (3S)-3-Hydroxyadipyl-CoA  (cytosol)
   Genes: NZ_CP035385_1_3338516_3336381 or NZ_CP035385_1_4609742_4611928
   KEGG R06941; MetaNetX MNXR100555

35. 3-hydroxy-5-methylhex-4-enoyl-CoA:NAD+ oxidoreductase, EC 1.1.1.35
   NAD + 3-Hydroxy-5-methylhex-4-enoyl-CoA <-> H+ + NADH + 5-Methyl-3-oxo-4-hexenoyl-CoA  (cytosol)
   Genes: NZ_CP035385_1_3338516_3336381 or NZ_CP035385_1_4609742_4611928
   KEGG R08094; MetaNetX MNXR111673

36. 3-hydroxyacyl-CoA dehydrogenase (3-oxooctadecanoyl-CoA), EC 1.1.1.35
   NAD + (S)-3-Hydroxyoctadecanoyl-CoA -> H+ + NADH + 3-Oxostearoyl-CoA  (cytosol)
   Genes: NZ_CP035385_1_3338516_3336381 or NZ_CP035385_1_4609742_4611928

37. 3-ketoacyl-CoA thiolase, EC 2.3.1.16
   CoA + 3-Oxostearoyl-CoA -> H+ + Acetyl-CoA + Palmitoyl-CoA  (cytosol)
   Genes: NZ_CP035385_1_2227437_2228636 or NZ_CP035385_1_3798799_3797633

38. 3-Hydroxy-2-methylpropanoate:NAD+ oxidoreductase, EC 1.1.1.35
   NAD + (2R)-3-hydroxy-2-methylpropanoate <-> H+ + NADH + (2S)-2-methyl-3-oxopropanoate  (cytosol)
   Genes: NZ_CP035385_1_3338516_3336381 or NZ_CP035385_1_4609742_4611928

Subsystem: androstenedione degradation